Fatty acid biosynthesis (unsaturated) in Homo sapiens
Subsystem of blankName (saracardoso/Metabolic_Models), a genome-scale metabolic model of Homo sapiens. It holds 32 reactions and 15 genes.

reaction | equation | compartment | EC | gene rule | PMID
MAR02305 | H+ + malonyl-CoA + oleoyl-CoA → 3-oxo-11-cis-eicosenoyl-CoA + CO2 + CoA | cytosol | 2.3.1.199 | ELOVL5 or ELOVL1 or ELOVL4 or ELOVL3 or ELOVL7 or ELOVL6 or ELOVL2 | 10970790
MAR02307 | 3-oxo-11-cis-eicosenoyl-CoA + H+ + NADPH → 3(S)-hydroxy-11-cis-eicosenoyl-CoA + NADP+ | cytosol | 1.1.1.330 | HSD17B12 | 10970790
MAR02309 | 3(S)-hydroxy-11-cis-eicosenoyl-CoA → H2O + trans,cis-2,11-eicosadienoyl-CoA | cytosol | 4.2.1.134 | HACD3 or HIGD2A or HACD1 or HACD4 or HACD2 | 10970790
MAR02311 | H+ + NADPH + trans,cis-2,11-eicosadienoyl-CoA → (11Z)-eicosenoyl-CoA + NADP+ | cytosol | 1.3.1.93 | TECR or TECRL | 10970790
MAR02315 | (11Z)-eicosenoyl-CoA + H+ + malonyl-CoA → 3-oxo-13cis-docosenoyl-CoA + CO2 + CoA | cytosol | 2.3.1.199 | ELOVL5 or ELOVL1 or ELOVL4 or ELOVL3 or ELOVL7 or ELOVL6 or ELOVL2 | 10970790
MAR02317 | 3-oxo-13cis-docosenoyl-CoA + H+ + NADPH → 3(S)-hydroxy-13-cis-docosenoyl-CoA + NADP+ | cytosol | 1.1.1.330 | HSD17B12 | 10970790
MAR02319 | 3(S)-hydroxy-13-cis-docosenoyl-CoA → H2O + trans,cis-2,13-docosadienoyl-CoA | cytosol | 4.2.1.134 | HACD3 or HIGD2A or HACD1 or HACD4 or HACD2 | 10970790
MAR02321 | H+ + NADPH + trans,cis-2,13-docosadienoyl-CoA → (13Z)-docosenoyl-CoA + NADP+ | cytosol | 1.3.1.93 | TECR or TECRL | 10970790
MAR02324 | (13Z)-docosenoyl-CoA + H+ + malonyl-CoA → 3-oxo-cis-15-tetracosaenoyl-CoA + CO2 + CoA | cytosol | 2.3.1.199 | ELOVL5 or ELOVL1 or ELOVL4 or ELOVL3 or ELOVL7 or ELOVL6 or ELOVL2 | 10970790
MAR02326 | 3-oxo-cis-15-tetracosaenoyl-CoA + H+ + NADPH → 3(S)-hydroxy-cis-15-tetracosaenoyl-CoA + NADP+ | cytosol | 1.1.1.330 | HSD17B12 | 10970790
MAR02328 | 3(S)-hydroxy-cis-15-tetracosaenoyl-CoA → H2O + trans,cis-2,15-tetracosadienoyl-CoA | cytosol | 4.2.1.134 | HACD3 or HIGD2A or HACD1 or HACD4 or HACD2 | 10970790
MAR02330 | H+ + NADPH + trans,cis-2,15-tetracosadienoyl-CoA → (15Z)-tetracosenoyl-CoA + NADP+ | cytosol | 1.3.1.93 | TECR or TECRL | 10970790
MAR02332 | (15Z)-tetracosenoyl-CoA + H+ + malonyl-CoA → 3-oxo-hexacosenoyl-CoA + CO2 + CoA | cytosol | 2.3.1.199 | ELOVL5 or ELOVL1 or ELOVL4 or ELOVL3 or ELOVL7 or ELOVL6 or ELOVL2 | 10970790
MAR02334 | 3-oxo-hexacosenoyl-CoA + H+ + NADPH → 3(S)-hydroxy-hexacosenoyl-CoA + NADP+ | cytosol | 1.1.1.330 | HSD17B12 | 10970790
MAR02336 | 3(S)-hydroxy-hexacosenoyl-CoA → H2O + trans,cis-2,17-hexacosadienoyl-CoA | cytosol | 4.2.1.134 | HACD3 or HIGD2A or HACD1 or HACD4 or HACD2 | 10970790
MAR02338 | H+ + NADPH + trans,cis-2,17-hexacosadienoyl-CoA → hexacosenoyl-CoA + NADP+ | cytosol | 1.3.1.93 | TECR or TECRL | 10970790
MAR02342 | cis-vaccenoyl-CoA + H+ + malonyl-CoA → 3-oxo-13-cis-eicosenoyl-CoA + CO2 + CoA | cytosol | 2.3.1.199 | ELOVL5 or ELOVL1 or ELOVL4 or ELOVL3 or ELOVL7 or ELOVL6 or ELOVL2 | 10970790
MAR02343 | 3-oxo-13-cis-eicosenoyl-CoA + H+ + NADPH → 3(S)-hydroxy-13-cis-eicosenoyl-CoA + NADP+ | cytosol | 1.1.1.330 | HSD17B12 | 10970790
MAR02344 | 3(S)-hydroxy-13-cis-eicosenoyl-CoA → H2O + trans,cis-2,13-eicosadienoyl-CoA | cytosol | 4.2.1.134 | HACD3 or HIGD2A or HACD1 or HACD4 or HACD2 | 10970790
MAR02345 | H+ + NADPH + trans,cis-2,13-eicosadienoyl-CoA → (13Z)-eicosenoyl-CoA + NADP+ | cytosol | 1.3.1.93 | TECR or TECRL | 10970790
MAR02347 | (7Z)-octadecenoyl-CoA + H+ + malonyl-CoA → 3-oxo-9-cis-eicosenoyl-CoA + CO2 + CoA | cytosol | 2.3.1.199 | ELOVL5 or ELOVL1 or ELOVL4 or ELOVL3 or ELOVL7 or ELOVL6 or ELOVL2 | 10970790
MAR02348 | 3-oxo-9-cis-eicosenoyl-CoA + H+ + NADPH → 3(S)-hydroxy-9-cis-eicosenoyl-CoA + NADP+ | cytosol | 1.1.1.330 | HSD17B12 | 10970790
MAR02349 | 3(S)-hydroxy-9-cis-eicosenoyl-CoA → H2O + trans,cis-2,9-eicosadienoyl-CoA | cytosol | 4.2.1.134 | HACD3 or HIGD2A or HACD1 or HACD4 or HACD2 | 10970790
MAR02350 | H+ + NADPH + trans,cis-2,9-eicosadienoyl-CoA → 9-eicosenoyl-CoA + NADP+ | cytosol | 1.3.1.93 | TECR or TECRL | 10970790
MAR02353 | 9-eicosenoyl-CoA + H+ + malonyl-CoA → 3-oxo-11cis-docosenoyl-CoA + CO2 + CoA | cytosol | 2.3.1.199 | ELOVL5 or ELOVL1 or ELOVL4 or ELOVL3 or ELOVL7 or ELOVL6 or ELOVL2 | 10970790
MAR02354 | 3-oxo-11cis-docosenoyl-CoA + H+ + NADPH → 3(S)-hydroxy-11-cis-docosenoyl-CoA + NADP+ | cytosol | 1.1.1.330 | HSD17B12 | 10970790
MAR02355 | 3(S)-hydroxy-11-cis-docosenoyl-CoA → H2O + trans,cis-2,11-docosadienoyl-CoA | cytosol | 4.2.1.134 | HACD3 or HIGD2A or HACD1 or HACD4 or HACD2 | 10970790
MAR02356 | H+ + NADPH + trans,cis-2,11-docosadienoyl-CoA → (11Z)-docosenoyl-CoA + NADP+ | cytosol | 1.3.1.93 | TECR or TECRL | 10970790
MAR02361 | (6Z,9Z)-octadecadienoyl-CoA + H+ + malonyl-CoA → 3-oxo-eicosadienoyl-CoA + CO2 + CoA | cytosol | 2.3.1.199 | ELOVL5 or ELOVL1 or ELOVL4 or ELOVL3 or ELOVL7 or ELOVL6 or ELOVL2 | 10970790
MAR02362 | 3-oxo-eicosadienoyl-CoA + H+ + NADPH → 3(S)-hydroxy-3-oxo-eicosadienoyl-CoA + NADP+ | cytosol | 1.1.1.330 | HSD17B12 | 10970790
MAR02363 | 3(S)-hydroxy-3-oxo-eicosadienoyl-CoA → H2O + trans,cis-2,8,11-eicosatrienoyl-CoA | cytosol | 4.2.1.134 | HACD3 or HIGD2A or HACD1 or HACD4 or HACD2 | 10970790
MAR02364 | H+ + NADPH + trans,cis-2,8,11-eicosatrienoyl-CoA → (8Z,11Z)-eicosadienoyl-CoA + NADP+ | cytosol | 1.3.1.93 | TECR or TECRL | 10970790